1262826.0 (lanl/friendlyNets): Pentose phosphate pathway
Organism: Clostridium sp. CAG:594
8 reactions and 4 genes.
The model file names no subsystems; reactions are grouped by the subsystem or pathway that their identifiers have in BiGG, VMH, KEGG or MetaCyc, so a group may be only a fragment of its pathway.

1. sedoheptulose-7-phosphate:D-glyceraldehyde-3-phosphate glyceronetransferase, EC 2.2.1.2
   D-fructose-6-phosphate + D-Erythrose4-phosphate -> Glyceraldehyde3-phosphate + Sedoheptulose7-phosphate  (cytosol)

2. Sedoheptulose-7-phosphate:D-glyceraldehyde-3-phosphate glycolaldehyde transferase, EC 2.2.1.1
   Sedoheptulose7-phosphate + Glyceraldehyde3-phosphate <-> ribose-5-phosphate + D-Xylulose5-phosphate  (cytosol)
   Genes: CDA80322.1

3. ATP:D-ribose-5-phosphate diphosphotransferase, EC 2.7.6.1
   ribose-5-phosphate + ATP <-> AMP + H+ + PRPP  (cytosol)
   Genes: CDA80330.1

4. D-ribose-5-phosphate aldose-ketose-isomerase, EC 5.3.1.6
   ribose-5-phosphate -> D-Ribulose5-phosphate  (cytosol)

5. D-Ribulose-5-phosphate 3-epimerase, EC 5.1.3.1
   D-Ribulose5-phosphate <-> D-Xylulose5-phosphate  (cytosol)
   Genes: CDA80144.1

6. D-Xylulose 5-phosphate D-glyceraldehyde-3-phosphate-lyase (adding phosphate; acetyl-phosphate-forming), EC 4.1.2.22, 4.1.2.9
   Phosphate + D-Xylulose5-phosphate -> H2O + Glyceraldehyde3-phosphate + Acetylphosphate  (cytosol)
   Genes: CDA79889.1

7. 2-Deoxy-D-ribose 1-phosphate 1,5-phosphomutase, EC 5.4.2.7
   deoxyribose-1-phosphate -> deoxyribose-5-phosphate  (cytosol)

8. 2-deoxy-D-ribose-5-phosphate acetaldehyde-lyase (D-glyceraldehyde-3-phosphate-forming), EC 4.1.2.4
   deoxyribose-5-phosphate -> Acetaldehyde + Glyceraldehyde3-phosphate  (cytosol)